AGORA2 Streptococcus pneumoniae PCS70012: Reactions with no subsystem
Organism: Streptococcus pneumoniae PCS70012
4 reactions and 5 genes.

reaction | equation | compartment | EC | gene rule | PMID
ATPS4: ATP synthase (four protons for one ATP) | ADP [cytosol] + 4 H+ [extracellular space] + phosphate [cytosol] -> ATP [cytosol] + H2O [cytosol] + 3 H+ [cytosol] | several | 3.6.3.14 | unknown gene and PCS70012_RS05185 and PCS70012_RS05180 and PCS70012_RS05170 and PCS70012_RS05175 and unknown genes and PCS70012_RS05165 and unknown gene | -
TMAOR1: Trimethylamine N-oxide reductase (menaquinol 8) | H+ + Menaquinol 8 + Trimethylamine N-oxide -> H2O + Menaquinone 8 + trimethylamine | cytosol | 1.6.6.9 | - | -
bio1 | 0.0079397 10-Formyltetrahydrofolate + 0.0079397 2-Demethylmenaquinone 8 + 0.0079397 5-Methyltetrahydrofolate + 0.0079397 acyl carrier protein + 0.0018061 Peptidoglycan polymer (n subunits) + 0.0079397 Adenosylcobalamin + 0.0018061 Anteisoheptadecanoyllipoteichoic acid (n=24), linked, unsubstituted + 0.0018061 Anteisoheptadecanoyllipoteichoic acid (n=24), linked, N-acetyl-D-glucosamine + 0.0018061 Anteisoheptadecanoyllipoteichoic acid (n=24), linked, D-alanine substituted + 0.0018061 Anteisoheptadecanoyllipoteichoic acid (n=24), linked, glucose substituted + 0.26756 L-alanine + 0.0079397 S-Adenosyl-L-methionine + 0.1934 L-arginine + 0.14833 L-asparagine + 0.14833 L-aspartate + 41.2914 ATP + 0.0079397 calcium(2+) + 0.0079397 Chloride + 0.0085871 cardiolipin (tetraoctadecanoyl, n-C18:0) + 0.0085871 cardiolipin (14-methyl-hexadecanoyl, anteiso-C17) + 0.0085871 cardiolipin (15-methyl-hexadecanoyl, iso-C17) + 0.0079397 CoA + 0.0079397 Co2+ + 0.026124 CTP + 0.0079397 Cu2+ + 0.056954 L-cysteine + 0.016072 dATP + 0.010804 dCTP + 0.010804 dGTP + DNA replication + 0.016072 dTTP + 0.0079397 FAD + 0.0079397 Fe2+ + 0.0079397 Fe3+ + 0.261 L-glutamine + 0.261 L-glutamate + 0.40933 Glycine + 0.0018061 glycerol teichoic acid (n=45), linked, unsubstituted + 0.0018061 glycerol teichoic acid (n=45), linked, D-ala substituted + 0.0018061 glycerol teichoic acid (n=45), linked, glucose substituted + 0.0079397 Reduced glutathione + 0.042403 GTP + 41.257 H+ + 0.081948 L-histidine + 0.0018061 Isoheptadecanoyllipoteichoic acid (n=24), linked, unsubstituted + 0.0018061 Isoheptadecanoyllipoteichoic acid (n=24), linked, N-acetyl-D-glucosamine + 0.0018061 Isoheptadecanoyllipoteichoic acid (n=24), linked, D-alanine substituted + 0.0018061 Isoheptadecanoyllipoteichoic acid (n=24), linked, glucose substituted + 0.27043 L-isoleucine + 0.0079397 potassium + 0.34746 L-leucine + 0.3237 L-lysine + 0.1135 L-methionine + 0.0079397 magnesium + 0.0079397 Mn2+ + 0.0079397 Menaquinone 8 + 0.0079397 NAD+ + 0.0079397 NADP+ + 0.0085871 phosphatidylethanolamine (dioctadecanoyl, n-C18:0) + 0.0085871 Phosphatidylethanolamine (14-methyl-hexadecanoyl, anteiso-C17) + 0.0085871 Phosphatidylethanolamine (15-methyl-hexadecanoyl, iso-C17) + 0.0085871 Phosphatidylglycerol (dioctadecanoyl, n-C18:0) + 0.0085871 Phosphatidylglycerol (14-methyl-hexadecanoyl, anteiso-C17) + 0.0085871 Phosphatidylglycerol (15-methyl-hexadecanoyl, iso-C17) + 0.17619 L-phenylalanine + 0.0079397 Protoheme + 0.16103 L-proline + Protein biosynthesis + 0.0079397 Putrescine + 0.0079397 Pyridoxal 5-phosphate + 0.0079397 Ubiquinone-8 + 0.0079397 Riboflavin + RNA transcription + 0.21675 L-serine + 0.0079397 Siroheme + 0.0079397 sulfate + 0.0079397 Spermidine + 0.0018061 Stearoyllipoteichoic acid (n=24), linked, unsubstituted + 0.0018061 Stearoyllipoteichoic acid (n=24), linked, N-acetyl-D-glucosamine + 0.0018061 Stearoyllipoteichoic acid (n=24), linked, D-alanine substituted + 0.0018061 Stearoyllipoteichoic acid (n=24), linked, glucose substituted + 0.0018061 minor teichoic acid (acetylgalactosamine glucose phosphate, n=30) + 0.0079397 5,6,7,8-Tetrahydrofolate + 0.0079397 Thiamine diphosphate + 0.18684 L-threonine + 0.054496 L-tryptophan + 0.11104 L-tyrosine + 0.0018061 Undecaprenyl diphosphate + 0.028225 UTP + 0.30772 L-valine + 0.0079397 Zinc -> 0.0072242 Peptidoglycan polymer (n-1 subunits) + 41.257 ADP + 0.0079397 apoprotein + Produced biomass + 0.0079397 Cobinamide + 0.0079397 5,6-Dimethylbenzimidazole + 45.354 H2O + 41.2491 phosphate + 0.1849 Diphosphate | cytosol | - | - | -
TMAOR2: Trimethylamine N-oxide reductase (demethylmenaquinol 8) | 2-Demethylmenaquinol 8 + H+ + Trimethylamine N-oxide -> 2-Demethylmenaquinone 8 + H2O + trimethylamine | cytosol | 1.6.6.9 | - | -